Reactions with no subsystem in Homo sapiens (part 2 of 5)
Subsystem of ecModel (SysBioChalmers/EnzymeConstrained_humanModels), a genome-scale metabolic model of Homo sapiens. It holds 2008 reactions and 2008 genes.

- → prot_P10644 in the extracellular. prot_P10644_exchange, encoded by PRKAR1A.
- → prot_P10745 in the extracellular. prot_P10745_exchange, encoded by RBP3.
- → prot_P10746 in the extracellular. prot_P10746_exchange, encoded by UROS.
- → prot_P10768 in the extracellular. prot_P10768_exchange, encoded by ESD.
- → prot_P11117 in the extracellular. prot_P11117_exchange, encoded by ACP2.
- → prot_P11172 in the extracellular. prot_P11172_exchange, encoded by UMPS.
- → prot_P11177 in the extracellular. prot_P11177_exchange, encoded by PDHB.
- → prot_P11182 in the extracellular. prot_P11182_exchange, encoded by DBT.
- → prot_P11216 in the extracellular. prot_P11216_exchange, encoded by PYGB.
- → prot_P11274 in the extracellular. prot_P11274_exchange, encoded by BCR.
- → prot_P11309 in the extracellular. prot_P11309_exchange, encoded by PIM1.
- → prot_P11310 in the extracellular. prot_P11310_exchange, encoded by ACADM.
- → prot_P11362 in the extracellular. prot_P11362_exchange, encoded by FGFR1.
- → prot_P11413 in the extracellular. prot_P11413_exchange, encoded by G6PD.
- → prot_P11498 in the extracellular. prot_P11498_exchange, encoded by PC.
- → prot_P11586 in the extracellular. prot_P11586_exchange, encoded by MTHFD1.
- → prot_P11766 in the extracellular. prot_P11766_exchange, encoded by ADH5.
- → prot_P11801 in the extracellular. prot_P11801_exchange, encoded by PSKH1.
- → prot_P11802 in the extracellular. prot_P11802_exchange, encoded by CDK4.
- → prot_P11908 in the extracellular. prot_P11908_exchange, encoded by PRPS2.
- → prot_P11926 in the extracellular. prot_P11926_exchange, encoded by ODC1.
- → prot_P12074 in the extracellular. prot_P12074_exchange, encoded by COX6A1.
- → prot_P12081 in the extracellular. prot_P12081_exchange, encoded by HARS1.
- → prot_P12268 in the extracellular. prot_P12268_exchange, encoded by IMPDH2.
- → prot_P12277 in the extracellular. prot_P12277_exchange, encoded by CKB.
- → prot_P12694 in the extracellular. prot_P12694_exchange, encoded by BCKDHA.
- → prot_P12931 in the extracellular. prot_P12931_exchange, encoded by SRC.
- → prot_P12955 in the extracellular. prot_P12955_exchange, encoded by PEPD.
- → prot_P13073 in the extracellular. prot_P13073_exchange, encoded by COX4I1.
- → prot_P13196 in the extracellular. prot_P13196_exchange, encoded by ALAS1.
- → prot_P13497 in the extracellular. prot_P13497_exchange, encoded by BMP1.
- → prot_P13639 in the extracellular. prot_P13639_exchange, encoded by EEF2.
- → prot_P13674 in the extracellular. prot_P13674_exchange, encoded by P4HA1.
- → prot_P13716 in the extracellular. prot_P13716_exchange, encoded by ALAD.
- → prot_P13804 in the extracellular. prot_P13804_exchange, encoded by ETFA.
- → prot_P13807 in the extracellular. prot_P13807_exchange, encoded by GYS1.
- → prot_P13861 in the extracellular. prot_P13861_exchange, encoded by PRKAR2A.
- → prot_P13929 in the extracellular. prot_P13929_exchange, encoded by ENO3.
- → prot_P13995 in the extracellular. prot_P13995_exchange, encoded by MTHFD2.
- → prot_P14060 in the extracellular. prot_P14060_exchange, encoded by HSD3B1.
- → prot_P14061 in the extracellular. prot_P14061_exchange, encoded by HSD17B1.
- → prot_P14314 in the extracellular. prot_P14314_exchange, encoded by PRKCSH.
- → prot_P14324 in the extracellular. prot_P14324_exchange, encoded by FDPS.
- → prot_P14550 in the extracellular. prot_P14550_exchange, encoded by AKR1A1.
- → prot_P14618 in the extracellular. prot_P14618_exchange, encoded by PKM.
- → prot_P14621 in the extracellular. prot_P14621_exchange, encoded by ACYP2.
- → prot_P14854 in the extracellular. prot_P14854_exchange, encoded by COX6B1.
- → prot_P14868 in the extracellular. prot_P14868_exchange, encoded by DARS1.
- → prot_P14902 in the extracellular. prot_P14902_exchange, encoded by IDO1.
- → prot_P14927 in the extracellular. prot_P14927_exchange, encoded by UQCRB.
- → prot_P15056 in the extracellular. prot_P15056_exchange, encoded by BRAF.
- → prot_P15104 in the extracellular. prot_P15104_exchange, encoded by GLUL.
- → prot_P15121 in the extracellular. prot_P15121_exchange, encoded by AKR1B1.
- → prot_P15144 in the extracellular. prot_P15144_exchange, encoded by ANPEP.
- → prot_P15289 in the extracellular. prot_P15289_exchange, encoded by ARSA.
- → prot_P15291 in the extracellular. prot_P15291_exchange, encoded by B4GALT1.
- → prot_P15313 in the extracellular. prot_P15313_exchange, encoded by ATP6V1B1.
- → prot_P15531 in the extracellular. prot_P15531_exchange, encoded by NME1.
- → prot_P15559 in the extracellular. prot_P15559_exchange, encoded by NQO1.
- → prot_P15586 in the extracellular. prot_P15586_exchange, encoded by GNS.
- → prot_P15735 in the extracellular. prot_P15735_exchange, encoded by PHKG2.
- → prot_P15848 in the extracellular. prot_P15848_exchange, encoded by ARSB.
- → prot_P15907 in the extracellular. prot_P15907_exchange, encoded by ST6GAL1.
- → prot_P15954 in the extracellular. prot_P15954_exchange, encoded by COX7C.
- → prot_P16152 in the extracellular. prot_P16152_exchange, encoded by CBR1.
- → prot_P16219 in the extracellular. prot_P16219_exchange, encoded by ACADS.
- → prot_P16234 in the extracellular. prot_P16234_exchange, encoded by PDGFRA.
- → prot_P16278 in the extracellular. prot_P16278_exchange, encoded by GLB1.
- → prot_P16298 in the extracellular. prot_P16298_exchange, encoded by PPP3CB.
- → prot_P16591 in the extracellular. prot_P16591_exchange, encoded by FER.
- → prot_P16615 in the extracellular. prot_P16615_exchange, encoded by ATP2A2.
- → prot_P16662 in the extracellular. prot_P16662_exchange, encoded by UGT2B7.
- → prot_P16885 in the extracellular. prot_P16885_exchange, encoded by ENSG00000197943.
- → prot_P16930 in the extracellular. prot_P16930_exchange, encoded by FAH.
- → prot_P17050 in the extracellular. prot_P17050_exchange, encoded by NAGA.
- → prot_P17174 in the extracellular. prot_P17174_exchange, encoded by GOT1.
- → prot_P17252 in the extracellular. prot_P17252_exchange, encoded by PRKCA.
- → prot_P17405 in the extracellular. prot_P17405_exchange, encoded by SMPD1.
- → prot_P17516 in the extracellular. prot_P17516_exchange, encoded by AKR1C4.
- → prot_P17568 in the extracellular. prot_P17568_exchange, encoded by NDUFB7.
- → prot_P17612 in the extracellular. prot_P17612_exchange, encoded by PRKACA.
- → prot_P17643 in the extracellular. prot_P17643_exchange, encoded by TYRP1.
- → prot_P17706 in the extracellular. prot_P17706_exchange, encoded by PTPN2.
- → prot_P17707 in the extracellular. prot_P17707_exchange, encoded by AMD1.
- → prot_P17752 in the extracellular. prot_P17752_exchange, encoded by TPH1.
- → prot_P17812 in the extracellular. prot_P17812_exchange, encoded by CTPS1.
- → prot_P17858 in the extracellular. prot_P17858_exchange, encoded by PFKL.
- → prot_P17900 in the extracellular. prot_P17900_exchange, encoded by GM2A.
- → prot_P17948 in the extracellular. prot_P17948_exchange, encoded by FLT1.
- → prot_P18031 in the extracellular. prot_P18031_exchange, encoded by PTPN1.
- → prot_P18054 in the extracellular. prot_P18054_exchange, encoded by ALOX12.
- → prot_P18405 in the extracellular. prot_P18405_exchange, encoded by SRD5A1.
- → prot_P18433 in the extracellular. prot_P18433_exchange, encoded by PTPRA.
- → prot_P18669 in the extracellular. prot_P18669_exchange, encoded by PGAM1.
- → prot_P18827 in the extracellular. prot_P18827_exchange, encoded by SDC1.
- → prot_P18859 in the extracellular. prot_P18859_exchange, encoded by ATP5PF.
- → prot_P19174 in the extracellular. prot_P19174_exchange, encoded by PLCG1.
- → prot_P19224 in the extracellular. prot_P19224_exchange, encoded by UGT1A6.
- → prot_P19367 in the extracellular. prot_P19367_exchange, encoded by HK1.
- → prot_P19387 in the extracellular. prot_P19387_exchange, encoded by POLR2C.
- → prot_P19388 in the extracellular. prot_P19388_exchange, encoded by POLR2E.
- → prot_P19404 in the extracellular. prot_P19404_exchange, encoded by NDUFV2.
- → prot_P19440 in the extracellular. prot_P19440_exchange, encoded by GGT1.
- → prot_P19525 in the extracellular. prot_P19525_exchange, encoded by EIF2AK2.
- → prot_P19623 in the extracellular. prot_P19623_exchange, encoded by SRM.
- → prot_P19784 in the extracellular. prot_P19784_exchange, encoded by CSNK2A2.
- → prot_P19961 in the extracellular. prot_P19961_exchange, encoded by AMY2B.
- → prot_P19971 in the extracellular. prot_P19971_exchange, encoded by TYMP.
- → prot_P20020 in the extracellular. prot_P20020_exchange, encoded by ATP2B1.
- → prot_P20594 in the extracellular. prot_P20594_exchange, encoded by NPR2.
- → prot_P20674 in the extracellular. prot_P20674_exchange, encoded by COX5A.
- → prot_P20839 in the extracellular. prot_P20839_exchange, encoded by IMPDH1.
- → prot_P20933 in the extracellular. prot_P20933_exchange, encoded by AGA.
- → prot_P21127 in the extracellular. prot_P21127_exchange, encoded by CDK11B.
- → prot_P21266 in the extracellular. prot_P21266_exchange, encoded by GSTM3.
- → prot_P21281 in the extracellular. prot_P21281_exchange, encoded by ATP6V1B2.
- → prot_P21283 in the extracellular. prot_P21283_exchange, encoded by ATP6V1C1.
- → prot_P21397 in the extracellular. prot_P21397_exchange, encoded by MAOA.
- → prot_P21399 in the extracellular. prot_P21399_exchange, encoded by ACO1.
- → prot_P21549 in the extracellular. prot_P21549_exchange, encoded by AGXT.
- → prot_P21589 in the extracellular. prot_P21589_exchange, encoded by NT5E.
- → prot_P21673 in the extracellular. prot_P21673_exchange, encoded by SAT1.
- → prot_P21675 in the extracellular. prot_P21675_exchange, encoded by TAF1.
- → prot_P21912 in the extracellular. prot_P21912_exchange, encoded by SDHB.
- → prot_P21953 in the extracellular. prot_P21953_exchange, encoded by BCKDHB.
- → prot_P21964 in the extracellular. prot_P21964_exchange, encoded by COMT.
- → prot_P22033 in the extracellular. prot_P22033_exchange, encoded by MMUT.
- → prot_P22083 in the extracellular. prot_P22083_exchange, encoded by FUT4.
- → prot_P22102 in the extracellular. prot_P22102_exchange, encoded by GART.
- → prot_P22234 in the extracellular. prot_P22234_exchange, encoded by PAICS.
- → prot_P22304 in the extracellular. prot_P22304_exchange, encoded by IDS.
- → prot_P22307 in the extracellular. prot_P22307_exchange, encoded by SCP2.
- → prot_P22309 in the extracellular. prot_P22309_exchange, encoded by UGT1A1.
- → prot_P22352 in the extracellular. prot_P22352_exchange, encoded by GPX3.
- → prot_P22392 in the extracellular. prot_P22392_exchange, encoded by NME2.
- → prot_P22413 in the extracellular. prot_P22413_exchange, encoded by ENPP1.
- → prot_P22455 in the extracellular. prot_P22455_exchange, encoded by FGFR4.
- → prot_P22607 in the extracellular. prot_P22607_exchange, encoded by FGFR3.
- → prot_P22680 in the extracellular. prot_P22680_exchange, encoded by CYP7A1.
- → prot_P22694 in the extracellular. prot_P22694_exchange, encoded by PRKACB.
- → prot_P22695 in the extracellular. prot_P22695_exchange, encoded by UQCRC2.
- → prot_P22830 in the extracellular. prot_P22830_exchange, encoded by FECH.
- → prot_P23368 in the extracellular. prot_P23368_exchange, encoded by ME2.
- → prot_P23378 in the extracellular. prot_P23378_exchange, encoded by GLDC.
- → prot_P23381 in the extracellular. prot_P23381_exchange, encoded by WARS1.
- → prot_P23434 in the extracellular. prot_P23434_exchange, encoded by GCSH.
- → prot_P23443 in the extracellular. prot_P23443_exchange, encoded by RPS6KB1.
- → prot_P23458 in the extracellular. prot_P23458_exchange, encoded by JAK1.
- → prot_P23467 in the extracellular. prot_P23467_exchange, encoded by PTPRB.
- → prot_P23469 in the extracellular. prot_P23469_exchange, encoded by PTPRE.
- → prot_P23470 in the extracellular. prot_P23470_exchange, encoded by PTPRG.
- → prot_P23526 in the extracellular. prot_P23526_exchange, encoded by AHCY.
- → prot_P23634 in the extracellular. prot_P23634_exchange, encoded by ATP2B4.
- → prot_P23677 in the extracellular. prot_P23677_exchange, encoded by ITPKA.
- → prot_P23743 in the extracellular. prot_P23743_exchange, encoded by DGKA.
- → prot_P23786 in the extracellular. prot_P23786_exchange, encoded by CPT2.
- → prot_P23919 in the extracellular. prot_P23919_exchange, encoded by DTYMK.
- → prot_P23921 in the extracellular. prot_P23921_exchange, encoded by RRM1.
- → prot_P24311 in the extracellular. prot_P24311_exchange, encoded by COX7B.
- → prot_P24539 in the extracellular. prot_P24539_exchange, encoded by ATP5PB.
- → prot_P24557 in the extracellular. prot_P24557_exchange, encoded by TBXAS1.
- → prot_P24666 in the extracellular. prot_P24666_exchange, encoded by ACP1.
- → prot_P24723 in the extracellular. prot_P24723_exchange, encoded by PRKCH.
- → prot_P24752 in the extracellular. prot_P24752_exchange, encoded by ACAT1.
- → prot_P24928 in the extracellular. prot_P24928_exchange, encoded by ENSG00000181222.
- → prot_P24941 in the extracellular. prot_P24941_exchange, encoded by CDK2.
- → prot_P25325 in the extracellular. prot_P25325_exchange, encoded by MPST.
- → prot_P25445 in the extracellular. prot_P25445_exchange, encoded by FAS.
- → prot_P25705 in the extracellular. prot_P25705_exchange, encoded by ATP5F1A.
- → prot_P25774 in the extracellular. prot_P25774_exchange, encoded by CTSS.
- → prot_P26045 in the extracellular. prot_P26045_exchange, encoded by PTPN3.
- → prot_P26358 in the extracellular. prot_P26358_exchange, encoded by DNMT1.
- → prot_P26440 in the extracellular. prot_P26440_exchange, encoded by IVD.
- → prot_P26572 in the extracellular. prot_P26572_exchange, encoded by MGAT1.
- → prot_P26639 in the extracellular. prot_P26639_exchange, encoded by TARS1.
- → prot_P26640 in the extracellular. prot_P26640_exchange, encoded by VARS1.
- → prot_P27037 in the extracellular. prot_P27037_exchange, encoded by ACVR2A.
- → prot_P27144 in the extracellular. prot_P27144_exchange, encoded by AK4.
- → prot_P27361 in the extracellular. prot_P27361_exchange, encoded by MAPK3.
- → prot_P27448 in the extracellular. prot_P27448_exchange, encoded by MARK3.
- → prot_P27449 in the extracellular. prot_P27449_exchange, encoded by ATP6V0C.
- → prot_P27469 in the extracellular. prot_P27469_exchange, encoded by G0S2.
- → prot_P27544 in the extracellular. prot_P27544_exchange, encoded by CERS1.
- → prot_P27707 in the extracellular. prot_P27707_exchange, encoded by DCK.
- → prot_P27708 in the extracellular. prot_P27708_exchange, encoded by CAD.
- → prot_P27815 in the extracellular. prot_P27815_exchange, encoded by PDE4A.
- → prot_P27986 in the extracellular. prot_P27986_exchange, encoded by PIK3R1.
- → prot_P27987 in the extracellular. prot_P27987_exchange, encoded by ITPKB.
- → prot_P28161 in the extracellular. prot_P28161_exchange, encoded by GSTM2.
- → prot_P28330 in the extracellular. prot_P28330_exchange, encoded by ACADL.
- → prot_P28331 in the extracellular. prot_P28331_exchange, encoded by NDUFS1.
- → prot_P28340 in the extracellular. prot_P28340_exchange, encoded by POLD1.
- → prot_P28482 in the extracellular. prot_P28482_exchange, encoded by MAPK1.
- → prot_P28562 in the extracellular. prot_P28562_exchange, encoded by DUSP1.
- → prot_P28827 in the extracellular. prot_P28827_exchange, encoded by PTPRM.
- → prot_P28838 in the extracellular. prot_P28838_exchange, encoded by LAP3.
- → prot_P28845 in the extracellular. prot_P28845_exchange, encoded by HSD11B1.
- → prot_P28907 in the extracellular. prot_P28907_exchange, encoded by CD38.
- → prot_P29074 in the extracellular. prot_P29074_exchange, encoded by PTPN4.
- → prot_P29218 in the extracellular. prot_P29218_exchange, encoded by IMPA1.
- → prot_P29317 in the extracellular. prot_P29317_exchange, encoded by EPHA2.
- → prot_P29323 in the extracellular. prot_P29323_exchange, encoded by EPHB2.
- → prot_P29350 in the extracellular. prot_P29350_exchange, encoded by PTPN6.
- → prot_P29401 in the extracellular. prot_P29401_exchange, encoded by TKT.
- → prot_P29597 in the extracellular. prot_P29597_exchange, encoded by TYK2.
- → prot_P30038 in the extracellular. prot_P30038_exchange, encoded by ALDH4A1.
- → prot_P30041 in the extracellular. prot_P30041_exchange, encoded by PRDX6.
- → prot_P30043 in the extracellular. prot_P30043_exchange, encoded by BLVRB.
- → prot_P30044 in the extracellular. prot_P30044_exchange, encoded by PRDX5.
- → prot_P30048 in the extracellular. prot_P30048_exchange, encoded by PRDX3.
- → prot_P30049 in the extracellular. prot_P30049_exchange, encoded by ATP5F1D.
- → prot_P30084 in the extracellular. prot_P30084_exchange, encoded by ECHS1.
- → prot_P30085 in the extracellular. prot_P30085_exchange, encoded by CMPK1.
- → prot_P30153 in the extracellular. prot_P30153_exchange, encoded by PPP2R1A.
- → prot_P30154 in the extracellular. prot_P30154_exchange, encoded by PPP2R1B.
- → prot_P30291 in the extracellular. prot_P30291_exchange, encoded by WEE1.
- → prot_P30304 in the extracellular. prot_P30304_exchange, encoded by CDC25A.
- → prot_P30305 in the extracellular. prot_P30305_exchange, encoded by CDC25B.
- → prot_P30307 in the extracellular. prot_P30307_exchange, encoded by CDC25C.
- → prot_P30519 in the extracellular. prot_P30519_exchange, encoded by HMOX2.
- → prot_P30520 in the extracellular. prot_P30520_exchange, encoded by ADSS2.
- → prot_P30530 in the extracellular. prot_P30530_exchange, encoded by AXL.
- → prot_P30566 in the extracellular. prot_P30566_exchange, encoded by ADSL.
- → prot_P30793 in the extracellular. prot_P30793_exchange, encoded by GCH1.
- → prot_P30837 in the extracellular. prot_P30837_exchange, encoded by ALDH1B1.
- → prot_P30838 in the extracellular. prot_P30838_exchange, encoded by ALDH3A1.
- → prot_P30876 in the extracellular. prot_P30876_exchange, encoded by POLR2B.
- → prot_P31040 in the extracellular. prot_P31040_exchange, encoded by SDHA.
- → prot_P31153 in the extracellular. prot_P31153_exchange, encoded by MAT2A.
- → prot_P31213 in the extracellular. prot_P31213_exchange, encoded by SRD5A2.
- → prot_P31321 in the extracellular. prot_P31321_exchange, encoded by PRKAR1B.
- → prot_P31323 in the extracellular. prot_P31323_exchange, encoded by PRKAR2B.
- → prot_P31350 in the extracellular. prot_P31350_exchange, encoded by RRM2.
- → prot_P31512 in the extracellular. prot_P31512_exchange, encoded by FMO4.
- → prot_P31749 in the extracellular. prot_P31749_exchange, encoded by AKT1.
- → prot_P31751 in the extracellular. prot_P31751_exchange, encoded by AKT2.
- → prot_P31930 in the extracellular. prot_P31930_exchange, encoded by UQCRC1.
- → prot_P31937 in the extracellular. prot_P31937_exchange, encoded by HIBADH.
- → prot_P31939 in the extracellular. prot_P31939_exchange, encoded by ATIC.
- → prot_P32019 in the extracellular. prot_P32019_exchange, encoded by INPP5B.
- → prot_P32119 in the extracellular. prot_P32119_exchange, encoded by PRDX2.
- → prot_P32189 in the extracellular. prot_P32189_exchange, encoded by GK.
- → prot_P32320 in the extracellular. prot_P32320_exchange, encoded by CDA.
- → prot_P32321 in the extracellular. prot_P32321_exchange, encoded by DCTD.
- → prot_P32322 in the extracellular. prot_P32322_exchange, encoded by PYCR1.
- → prot_P32929 in the extracellular. prot_P32929_exchange, encoded by CTH.
- → prot_P33121 in the extracellular. prot_P33121_exchange, encoded by ACSL1.
- → prot_P33316 in the extracellular. prot_P33316_exchange, encoded by DUT.
- → prot_P33908 in the extracellular. prot_P33908_exchange, encoded by MAN1A1.
- → prot_P33981 in the extracellular. prot_P33981_exchange, encoded by TTK.
- → prot_P34059 in the extracellular. prot_P34059_exchange, encoded by GALNS.
- → prot_P34896 in the extracellular. prot_P34896_exchange, encoded by SHMT1.
- → prot_P34897 in the extracellular. prot_P34897_exchange, encoded by SHMT2.
- → prot_P34925 in the extracellular. prot_P34925_exchange, encoded by RYK.
- → prot_P34949 in the extracellular. prot_P34949_exchange, encoded by MPI.
- → prot_P35269 in the extracellular. prot_P35269_exchange, encoded by GTF2F1.
- → prot_P35270 in the extracellular. prot_P35270_exchange, encoded by SPR.
- → prot_P35354 in the extracellular. prot_P35354_exchange, encoded by PTGS2.
- → prot_P35475 in the extracellular. prot_P35475_exchange, encoded by IDUA.
- → prot_P35520 in the extracellular. prot_P35520_exchange, encoded by CBS.
- → prot_P35573 in the extracellular. prot_P35573_exchange, encoded by AGL.
- → prot_P35590 in the extracellular. prot_P35590_exchange, encoded by TIE1.
- → prot_P35610 in the extracellular. prot_P35610_exchange, encoded by SOAT1.
- → prot_P35658 in the extracellular. prot_P35658_exchange, encoded by NUP214.
- → prot_P35790 in the extracellular. prot_P35790_exchange, encoded by CHKA.
- → prot_P35813 in the extracellular. prot_P35813_exchange, encoded by PPM1A.
- → prot_P35913 in the extracellular. prot_P35913_exchange, encoded by PDE6B.
- → prot_P35914 in the extracellular. prot_P35914_exchange, encoded by HMGCL.
- → prot_P36269 in the extracellular. prot_P36269_exchange, encoded by GGT5.
- → prot_P36507 in the extracellular. prot_P36507_exchange, encoded by MAP2K2.
- → prot_P36542 in the extracellular. prot_P36542_exchange, encoded by ATP5F1C.
- → prot_P36543 in the extracellular. prot_P36543_exchange, encoded by ATP6V1E1.
- → prot_P36551 in the extracellular. prot_P36551_exchange, encoded by CPOX.
- → prot_P36871 in the extracellular. prot_P36871_exchange, encoded by PGM1.
- → prot_P36873 in the extracellular. prot_P36873_exchange, encoded by PPP1CC.
- → prot_P36894 in the extracellular. prot_P36894_exchange, encoded by BMPR1A.
- → prot_P36896 in the extracellular. prot_P36896_exchange, encoded by ACVR1B.
- → prot_P36897 in the extracellular. prot_P36897_exchange, encoded by TGFBR1.
- → prot_P36954 in the extracellular. prot_P36954_exchange, encoded by POLR2I.
- → prot_P36956 in the extracellular. prot_P36956_exchange, encoded by SREBF1.
- → prot_P36957 in the extracellular. prot_P36957_exchange, encoded by DLST.
- → prot_P36959 in the extracellular. prot_P36959_exchange, encoded by GMPR.
- → prot_P36969 in the extracellular. prot_P36969_exchange, encoded by GPX4.
- → prot_P37173 in the extracellular. prot_P37173_exchange, encoded by TGFBR2.
- → prot_P37198 in the extracellular. prot_P37198_exchange, encoded by NUP62.
- → prot_P37268 in the extracellular. prot_P37268_exchange, encoded by FDFT1.
- → prot_P37287 in the extracellular. prot_P37287_exchange, encoded by PIGA.
- → prot_P37837 in the extracellular. prot_P37837_exchange, encoded by TALDO1.
- → prot_P38117 in the extracellular. prot_P38117_exchange, encoded by ETFB.
- → prot_P38571 in the extracellular. prot_P38571_exchange, encoded by LIPA.
- → prot_P38606 in the extracellular. prot_P38606_exchange, encoded by ATP6V1A.
- → prot_P39656 in the extracellular. prot_P39656_exchange, encoded by DDOST.
- → prot_P40126 in the extracellular. prot_P40126_exchange, encoded by DCT.
- → prot_P40261 in the extracellular. prot_P40261_exchange, encoded by NNMT.
- → prot_P40925 in the extracellular. prot_P40925_exchange, encoded by MDH1.
- → prot_P40926 in the extracellular. prot_P40926_exchange, encoded by MDH2.
- → prot_P40937 in the extracellular. prot_P40937_exchange, encoded by RFC5.
- → prot_P40939 in the extracellular. prot_P40939_exchange, encoded by HADHA.
- → prot_P41222 in the extracellular. prot_P41222_exchange, encoded by PTGDS.
- → prot_P41227 in the extracellular. prot_P41227_exchange, encoded by NAA10.
- → prot_P41236 in the extracellular. prot_P41236_exchange, encoded by PPP1R2.
- → prot_P41240 in the extracellular. prot_P41240_exchange, encoded by CSK.
- → prot_P41247 in the extracellular. prot_P41247_exchange, encoded by PNPLA4.
- → prot_P41250 in the extracellular. prot_P41250_exchange, encoded by GARS1.
- → prot_P41252 in the extracellular. prot_P41252_exchange, encoded by IARS1.
- → prot_P41279 in the extracellular. prot_P41279_exchange, encoded by MAP3K8.
- → prot_P41743 in the extracellular. prot_P41743_exchange, encoded by PRKCI.
- → prot_P42126 in the extracellular. prot_P42126_exchange, encoded by ECI1.
- → prot_P42285 in the extracellular. prot_P42285_exchange, encoded by MTREX.
- → prot_P42330 in the extracellular. prot_P42330_exchange, encoded by AKR1C3.
- → prot_P42336 in the extracellular. prot_P42336_exchange, encoded by PIK3CA.
- → prot_P42338 in the extracellular. prot_P42338_exchange, encoded by PIK3CB.
- → prot_P42356 in the extracellular. prot_P42356_exchange, encoded by PI4KA.
- → prot_P42680 in the extracellular. prot_P42680_exchange, encoded by TEC.
- → prot_P42681 in the extracellular. prot_P42681_exchange, encoded by TXK.
- → prot_P42684 in the extracellular. prot_P42684_exchange, encoded by ABL2.
- → prot_P42765 in the extracellular. prot_P42765_exchange, encoded by ACAA2.
- → prot_P42898 in the extracellular. prot_P42898_exchange, encoded by MTHFR.
- → prot_P43034 in the extracellular. prot_P43034_exchange, encoded by PAFAH1B1.
- → prot_P43155 in the extracellular. prot_P43155_exchange, encoded by CRAT.
- → prot_P43234 in the extracellular. prot_P43234_exchange, encoded by CTSO.
- → prot_P43235 in the extracellular. prot_P43235_exchange, encoded by CTSK.
- → prot_P43251 in the extracellular. prot_P43251_exchange, encoded by BTD.
- → prot_P43304 in the extracellular. prot_P43304_exchange, encoded by GPD2.
- → prot_P43353 in the extracellular. prot_P43353_exchange, encoded by ALDH3B1.
- → prot_P43378 in the extracellular. prot_P43378_exchange, encoded by PTPN9.
- → prot_P43490 in the extracellular. prot_P43490_exchange, encoded by NAMPT.
- → prot_P45954 in the extracellular. prot_P45954_exchange, encoded by ACADSB.
- → prot_P45983 in the extracellular. prot_P45983_exchange, encoded by MAPK8.
- → prot_P45984 in the extracellular. prot_P45984_exchange, encoded by MAPK9.
- → prot_P45985 in the extracellular. prot_P45985_exchange, encoded by MAP2K4.
- → prot_P46019 in the extracellular. prot_P46019_exchange, encoded by PHKA2.
- → prot_P46734 in the extracellular. prot_P46734_exchange, encoded by MAP2K3.
- → prot_P46926 in the extracellular. prot_P46926_exchange, encoded by GNPDA1.
- → prot_P46952 in the extracellular. prot_P46952_exchange, encoded by HAAO.
- → prot_P46976 in the extracellular. prot_P46976_exchange, encoded by GYG1.
- → prot_P46977 in the extracellular. prot_P46977_exchange, encoded by STT3A.
- → prot_P47712 in the extracellular. prot_P47712_exchange, encoded by PLA2G4A.
- → prot_P47895 in the extracellular. prot_P47895_exchange, encoded by ALDH1A3.
- → prot_P47897 in the extracellular. prot_P47897_exchange, encoded by QARS1.
- → prot_P47985 in the extracellular. prot_P47985_exchange, encoded by UQCRFS1.
- → prot_P48047 in the extracellular. prot_P48047_exchange, encoded by ATP5PO.
- → prot_P48060 in the extracellular. prot_P48060_exchange, encoded by GLIPR1.
- → prot_P48163 in the extracellular. prot_P48163_exchange, encoded by ME1.
- → prot_P48200 in the extracellular. prot_P48200_exchange, encoded by IREB2.
- → prot_P48201 in the extracellular. prot_P48201_exchange, encoded by ATP5MC3.
- → prot_P48426 in the extracellular. prot_P48426_exchange, encoded by PIP4K2A.
- → prot_P48449 in the extracellular. prot_P48449_exchange, encoded by LSS.
- → prot_P48454 in the extracellular. prot_P48454_exchange, encoded by PPP3CC.
- → prot_P48506 in the extracellular. prot_P48506_exchange, encoded by GCLC.
- → prot_P48507 in the extracellular. prot_P48507_exchange, encoded by GCLM.
- → prot_P48637 in the extracellular. prot_P48637_exchange, encoded by GSS.
- → prot_P48651 in the extracellular. prot_P48651_exchange, encoded by PTDSS1.
- → prot_P48728 in the extracellular. prot_P48728_exchange, encoded by AMT.
- → prot_P48729 in the extracellular. prot_P48729_exchange, encoded by CSNK1A1.
- → prot_P48730 in the extracellular. prot_P48730_exchange, encoded by CSNK1D.
- → prot_P48735 in the extracellular. prot_P48735_exchange, encoded by IDH2.
- → prot_P48775 in the extracellular. prot_P48775_exchange, encoded by TDO2.
- → prot_P49005 in the extracellular. prot_P49005_exchange, encoded by POLD2.
- → prot_P49137 in the extracellular. prot_P49137_exchange, encoded by MAPKAPK2.
- → prot_P49189 in the extracellular. prot_P49189_exchange, encoded by ALDH9A1.
- → prot_P49247 in the extracellular. prot_P49247_exchange, encoded by RPIA.
- → prot_P49327 in the extracellular. prot_P49327_exchange, encoded by FASN.
- → prot_P49336 in the extracellular. prot_P49336_exchange, encoded by CDK8.
- → prot_P49354 in the extracellular. prot_P49354_exchange, encoded by FNTA.
- → prot_P49356 in the extracellular. prot_P49356_exchange, encoded by FNTB.
- → prot_P49366 in the extracellular. prot_P49366_exchange, encoded by DHPS.
- → prot_P49411 in the extracellular. prot_P49411_exchange, encoded by TUFM.
- → prot_P49419 in the extracellular. prot_P49419_exchange, encoded by ALDH7A1.
- → prot_P49441 in the extracellular. prot_P49441_exchange, encoded by INPP1.
- → prot_P49585 in the extracellular. prot_P49585_exchange, encoded by PCYT1A.
- → prot_P49588 in the extracellular. prot_P49588_exchange, encoded by AARS1.
- → prot_P49589 in the extracellular. prot_P49589_exchange, encoded by CARS1.
- → prot_P49591 in the extracellular. prot_P49591_exchange, encoded by SARS1.
- → prot_P49593 in the extracellular. prot_P49593_exchange, encoded by PPM1F.
- → prot_P49619 in the extracellular. prot_P49619_exchange, encoded by DGKG.
- → prot_P49641 in the extracellular. prot_P49641_exchange, encoded by MAN2A2.
- → prot_P49674 in the extracellular. prot_P49674_exchange, encoded by CSNK1E.
- → prot_P49748 in the extracellular. prot_P49748_exchange, encoded by ACADVL.
- → prot_P49753 in the extracellular. prot_P49753_exchange, encoded by ACOT2.
- → prot_P49759 in the extracellular. prot_P49759_exchange, encoded by CLK1.
- → prot_P49760 in the extracellular. prot_P49760_exchange, encoded by CLK2.
- → prot_P49761 in the extracellular. prot_P49761_exchange, encoded by CLK3.
- → prot_P49790 in the extracellular. prot_P49790_exchange, encoded by NUP153.
- → prot_P49792 in the extracellular. prot_P49792_exchange, encoded by RANBP2.
- → prot_P49821 in the extracellular. prot_P49821_exchange, encoded by NDUFV1.
- → prot_P49842 in the extracellular. prot_P49842_exchange, encoded by WHR1.
- → prot_P49902 in the extracellular. prot_P49902_exchange, encoded by NT5C2.
- → prot_P49914 in the extracellular. prot_P49914_exchange, encoded by MTHFS.
- → prot_P49915 in the extracellular. prot_P49915_exchange, encoded by GMPS.
- → prot_P49961 in the extracellular. prot_P49961_exchange, encoded by ENTPD1.
- → prot_P50053 in the extracellular. prot_P50053_exchange, encoded by KHK.
- → prot_P50135 in the extracellular. prot_P50135_exchange, encoded by HNMT.
- → prot_P50213 in the extracellular. prot_P50213_exchange, encoded by IDH3A.
- → prot_P50225 in the extracellular. prot_P50225_exchange, encoded by SULT1A1.
- → prot_P50336 in the extracellular. prot_P50336_exchange, encoded by PPOX.
- → prot_P50416 in the extracellular. prot_P50416_exchange, encoded by CPT1A.
- → prot_P50440 in the extracellular. prot_P50440_exchange, encoded by GATM.
- → prot_P50570 in the extracellular. prot_P50570_exchange, encoded by DNM2.
- → prot_P50613 in the extracellular. prot_P50613_exchange, encoded by CDK7.
- → prot_P50747 in the extracellular. prot_P50747_exchange, encoded by HLCS.
- → prot_P50750 in the extracellular. prot_P50750_exchange, encoded by CDK9.
- → prot_P50897 in the extracellular. prot_P50897_exchange, encoded by PPT1.